Latilactobacillus_curvatus_ELA204029_testmultiplegenomes (TheMEMOLab/SalmonMicrobialGenomeAtlas_SMGA): genome-scale metabolic model of Latilactobacillus curvatus
File Latilactobacillus_curvatus_ELA204029_testmultiplegenomes.mat in the GitHub repository TheMEMOLab/SalmonMicrobialGenomeAtlas_SMGA.

The model has 830 reactions, 810 metabolites and 529 genes. Metabolites by compartment: cytosol 705, extracellular space 105.
The model file names no subsystems; reactions are grouped by the subsystem or pathway that their identifiers have in BiGG, VMH, KEGG or MetaCyc, so a group may be only a fragment of its pathway.

Subsystems (reactions, genes):
- Reactions with no subsystem: 198, 173
- Transport: 118, 96
- Exchange/demand reaction: 102, 0
- Purine metabolism: 51, 47
- Pyrimidine metabolism: 49, 28
- Lipopolysaccharide biosynthesis: 16, 1
- Glycolysis / Gluconeogenesis: 15, 21
- Porphyrin and chlorophyll metabolism: 15, 4
- Lysine biosynthesis: 13, 9
- Galactose metabolism: 12, 20
- Amino sugar and nucleotide sugar metabolism: 11, 13
- Ubiquinone and other terpenoid-quinone biosynthesis: 11, 2
- Pentose phosphate pathway: 10, 9
- Terpenoid backbone biosynthesis: 10, 10
- Pantothenate and CoA biosynthesis: 9, 6
- Alanine, aspartate and glutamate metabolism: 9, 11
- One carbon pool by folate: 9, 6
- Glycine, serine and threonine metabolism: 8, 12
- Peptidoglycan biosynthesis: 8, 6
- Nicotinate and nicotinamide metabolism: 7, 5
- Pyruvate metabolism: 7, 8
- Cysteine and methionine metabolism: 6, 7
- Streptomycin biosynthesis: 6, 16
- Thiamine metabolism: 6, 6
- Arginine and proline metabolism: 6, 4
- Fatty acid elongation: 6, 1
- Fatty acid biosynthesis: 6, 2
- Exchange and demand reactions: 5, 0
- Starch and sucrose metabolism: 5, 6
- Propanoate metabolism: 5, 6
- Glycerophospholipid metabolism: 5, 5
- Phenylalanine, tyrosine and tryptophan biosynthesis: 5, 5
- Glyoxylate and dicarboxylate metabolism: 4, 4
- Methane metabolism: 4, 3
- Fructose and mannose metabolism: 4, 7
- D-Glutamine and D-glutamate metabolism: 3, 3
- Glutathione metabolism: 3, 2
- Folate biosynthesis: 3, 3
- Riboflavin metabolism: 2, 1
- Vitamin B6 metabolism: 2, 1
- Phenylalanine metabolism: 2, 5
- Taurine and hypotaurine metabolism: 2, 4
- Pentose and glucuronate interconversions: 2, 5
- D-Alanine metabolism: 2, 3
- Carbon fixation in photosynthetic organisms: 2, 2
- Glycerolipid metabolism: 2, 4
- Inositol phosphate metabolism: 2, 1
- Valine, leucine and isoleucine biosynthesis: 2, 1
- Lipoic acid metabolism: 2, 1
- glycerol-3-phosphate to cytochrome bo oxidase electron transfer: 2, 1
- Lipid A-core biosynthesis (E. coli K-12): 2, 0
- (aminomethyl)phosphonate degradation: 1, 1
- iron reduction and absorption: 1, 0
- pyruvate fermentation to acetate and lactate I: 1, 4
- Fatty Acid Degradation: 1, 1
- superoxide radicals degradation: 1, 1
- pentose phosphate pathway (oxidative branch) I: 1, 1
- Carbon fixation pathways in prokaryotes: 1, 1
- Valine, leucine and isoleucine degradation: 1, 1
- glycerol degradation V: 1, 4
- sedoheptulose bisphosphate bypass: 1, 1
- Synthesis and degradation of ketone bodies: 1, 1
- L-lysine biosynthesis I: 1, 1
- Biosynthesis of siderophore group nonribosomal peptides: 1, 2
- Benzoate degradation: 1, 1
- Lysine degradation: 1, 0
- Tryptophan metabolism: 1, 0
- rubber biosynthesis: 1, 1
- Butirosin and neomycin biosynthesis: 1, 1
- Nitrogen metabolism: 1, 0
- Sulfur metabolism: 1, 3
- ophiobolin F biosynthesis: 1, 3
- 1,3-propanediol biosynthesis (engineered): 1, 1
- glycerol degradation I: 1, 3
- 9-decynoate biosynthesis: 1, 1
- enterobacterial common antigen biosynthesis: 1, 1
- ATP biosynthesis: 1, 7
- superpathway of chorismate metabolism: 1, 0
- superpathway of methylglyoxal degradation: 1, 1
- aerobic respiration I (cytochrome c): 1, 3
- heterolactic fermentation: 1, 2
- Butanoate metabolism: 1, 1
- thiamine diphosphate biosynthesis I (E. coli): 1, 1
- L-lysine degradation VII: 1, 0
- methanogenesis from H2 and CO2: 1, 2

Biomass reaction GramNegativeBiomass auto biomass: 40.1102 ATP + 35.5403 H2O + 0.00280616 Thiamine diphosphate + 0.00280616 Nicotinamide adenine dinucleotide + 0.00280616 Fe2+ + 0.00280616 Iron (Fe3+) + 0.00280616 Nicotinamide adenine dinucleotide phosphate + 0.00280616 Coenzyme A + 0.0908319 UTP + 0.00280616 FMN + 0.00280616 Flavin adenine dinucleotide oxidized + 0.00280616 Pyridoxal 5'-phosphate + 0.127801 L-Methionine + 0.00280616 S-Adenosyl-L-methionine + 0.179456 L-Serine + 0.219088 L-Glutamate + 0.219088 L-Glutamine + 0.00280616 Protoheme + 0.135407 GTP + 0.200831 L-Aspartate + 0.427934 L-Alanine + 0.00280616 UDP-N-acetyl-D-glucosamine + 0.285438 L-Lysine + 0.200831 L-Asparagine + 0.50987 Glycine + 0.00280616 Reduced glutathione + 0.00280616 Riboflavin + 0.0841036 CTP + 0.154519 L-Phenylalanine + 0.120677 L-Tyrosine + 0.0761465 L-Cysteine + 0.00280616 5,6,7,8-Tetrahydrofolate + 0.00280616 10-Formyltetrahydrofolate + 0.211073 L-Threonine + 0.0185214 DATP + 0.00280616 5-Methyltetrahydrofolate + 0.184355 L-Proline + 0.00280616 Adenosylcobalamin + 0.0135225 DGTP + 0.0185214 DTTP + 0.0135225 DCTP + 0.00280616 Siroheme + 0.0250106 Undecaprenyl diphosphate + 0.00280616 Manganese + 0.00280616 Zinc + 0.00280616 Putrescine + 0.00280616 Spermidine + 0.00280616 Potassium + 0.00280616 Biotin + 0.375389 L-Leucine + 0.241799 L-Isoleucine + 0.0792636 L-Histidine + 0.246697 L-Arginine + 0.00280616 ACP + 0.00280616 Calcium + 0.00280616 Copper + 0.00280616 Magnesium + 0.00280616 Sulfate + 0.0472019 L-Tryptophan + 0.352233 L-Valine + 0.00280616 Chloride + 0.00280616 Co2+ + 0.00280616 Ubiquinone-8 + 0.00280616 Menaquinone 8 + 0.00280616 2-Demethylmenaquinone 8 + 0.0250106 Core oligosaccharide lipid A + 0.0311453 Phosphatidylglycerol (dioctadecanoyl, n-C18:0) + 0.0311453 Phosphatidylethanolamine (dioctadecanoyl, n-C18:0) + 0.0250106 PGP + 0.0311453 Cardiolipin (tetraoctadecanoyl, n-C18:0) + proteinsynth + dnarep + rnatrans => 40 ADP + 39.9972 Phosphate + 40 H+ + Biomass: total + 0.484606 Diphosphate + 0.00280616 5,6-Dimethylbenzimidazole + 0.00280616 Cobinamide + 0.00280616 Apoprotein + 0.0250106 PGPm1